# De Novo Triacylglycerol Biosynthesis TG(20:3(5Z,8Z,11Z)/18:1(9Z)/24:1(15Z)) (SMP0023146, PW024021)

Organism: Homo sapiens
Category: Metabolic

## Description
A triglyceride (TG, triacylglycerol, TAG, or triacylglyceride) is an ester derived from glycerol and three fatty acids. Triglycerides are the main constituents of body fat in humans and other animals, as well as vegetable fat. They are also present in the blood to enable the bidirectional transference of adipose fat and blood glucose from the liver, and are a major component of human skin oils. (Wikipedia) De novo biosynthesis of triglycerides is also known as the phosphatidic acid pathway, and it is mainly associated with the liver and adipose tissue. All membrane-localized enzymes are coloured dark green in the image. First, dihydroxyacetone phosphate (or glycerone phosphate) from glycolysis is used by the cytosolic enzyme glycerol-3-phosphate dehydrogenase [NAD(+)] to synthesize sn-glycerol 3-phosphate. Second, the mitochondrial outer membrane enzyme glycerol-3-phosphate acyltransferase esterifies an acyl-group to the sn-1 position of sn-glycerol 3-phosphate to form 1-acyl-sn-glycerol 3-phosphate (lysophosphatidic acid or LPA). The next three steps are localized to the endoplasmic reticulum membrane. The enzyme 1-acyl-sn-glycerol-3-phosphate acyltransferase converts LPA into phosphatidic acid (1,2-diacyl-sn-glycerol 3-phosphate) by esterifying an acyl-group to the sn-2 position of the glycerol backbone. Next, magnesium-dependent phosphatidate phosphatase catalyzes the conversion of phosphatidic acid into diacylglycerol. Last, the enzyme diacylglycerol O-acyltransferase synthesizes triacylglycerol from diacylglycerol and a fatty acyl-CoA.

## Reactions
1. NADH + Dihydroxyacetone phosphate + Hydrogen Ion => NAD + Glycerol 3-phosphate; enzyme: Glycerol-3-phosphate dehydrogenase [NAD(+)], cytoplasmic (GPD1)
2. Meadoyl-CoA + Glycerol 3-phosphate => Coenzyme A + LPA(20:3(5Z,8Z,11Z)/0:0); enzyme: Glycerol-3-phosphate acyltransferase 1, mitochondrial (GPAM)
3. Oleoyl-CoA + LPA(20:3(5Z,8Z,11Z)/0:0) => Coenzyme A + PA(20:3(5Z,8Z,11Z)/18:1(9Z)); enzyme: 1-acyl-sn-glycerol-3-phosphate acyltransferase alpha (AGPAT1)
4. Water + PA(20:3(5Z,8Z,11Z)/18:1(9Z)) => DG(20:3(5Z,8Z,11Z)/18:1(9Z)/0:0) + Phosphate; enzyme: Phosphatidate phosphatase LPIN1 (LPIN1)
5. Nervonoyl-CoA + DG(20:3(5Z,8Z,11Z)/18:1(9Z)/0:0) => Coenzyme A + TG(20:3(5Z,8Z,11Z)/18:1(9Z)/24:1(15Z)); enzyme: Diacylglycerol O-acyltransferase 1 (DGAT1)

## Linked pathways
Glycolysis via Dihydroxyacetone phosphate

## Proteins
Glycerol-3-phosphate acyltransferase 1, mitochondrial (GPAM, Q9HCL2); Glycerol-3-phosphate dehydrogenase [NAD(+)], cytoplasmic (GPD1, P21695); 1-acyl-sn-glycerol-3-phosphate acyltransferase alpha (AGPAT1, Q99943); Diacylglycerol O-acyltransferase 1 (DGAT1, O75907); Phosphatidate phosphatase LPIN1 (LPIN1, Q14693)

## Metabolites
Coenzyme A; DG(20:3(5Z,8Z,11Z)/18:1(9Z)/0:0); Dihydroxyacetone phosphate; Glycerol 3-phosphate; Hydrogen Ion; LPA(20:3(5Z,8Z,11Z)/0:0); Meadoyl-CoA; NAD; NADH; Nervonoyl-CoA; Oleoyl-CoA; PA(20:3(5Z,8Z,11Z)/18:1(9Z)); Phosphate; TG(20:3(5Z,8Z,11Z)/18:1(9Z)/24:1(15Z)); Water

## References
PMID 18238778, PMID 21873652, PMID 16214399, PMID 8944226, PMID 24549054, PMID 7772607, PMID 14702039, PMID 17974005